A KEGG organism pathway
Organism: Saccharolobus islandicus Y.G.57.14 (Prokaryotes > Archaea > Thermoproteota > Saccharolobus)
Derived from the reference map by orthology, which does not show that the pathway is active here.

Reaction sequence 1 (genes listed for only part of it):
(1) Pyruvate + Thiamin diphosphate => 2-(alpha-Hydroxyethyl)thiamine diphosphate. Reaction R00014. No gene is listed for this step.
(2) 2-(alpha-Hydroxyethyl)thiamine diphosphate + Enzyme N6-(lipoyl)lysine => [Dihydrolipoyllysine-residue acetyltransferase] S-acetyldihydrolipoyllysine + Thiamin diphosphate. Reaction R03270. No gene is listed for this step.
(3) [Dihydrolipoyllysine-residue acetyltransferase] S-acetyldihydrolipoyllysine <=> Acetyl-CoA + Enzyme N6-(dihydrolipoyl)lysine. Acetyl-CoA + Enzyme N6-(dihydrolipoyl)lysine <=> CoA + [Dihydrolipoyllysine-residue acetyltransferase] S-acetyldihydrolipoyllysine (R02569, EC 2.3.1.12). Catalysed by pyruvate dehydrogenase E2 component (dihydrolipoyllysine-residue acetyltransferase): YG5714_0799.
* Alternative to steps 1-3: Pyruvate => Acetyl-CoA. Pyruvate + CoA + NAD+ <=> Acetyl-CoA + CO2 + NADH + H+ (R00209, EC 1.2.1.104). Catalysed by dihydrolipoyl dehydrogenase: YG5714_0803, YG5714_1101, YG5714_2924; pyruvate dehydrogenase E2 component (dihydrolipoyllysine-residue acetyltransferase): YG5714_0799. Alternatively: 2 Reduced ferredoxin + Acetyl-CoA + CO2 + 2 H+ <=> 2 Oxidized ferredoxin + Pyruvate + CoA (R01196, EC 1.2.7.1, 1.2.7.11). Catalysed by pyruvate ferredoxin oxidoreductase alpha subunit: YG5714_0361, YG5714_2730; pyruvate ferredoxin oxidoreductase beta subunit: YG5714_0362, YG5714_0373, YG5714_2731; pyruvate ferredoxin oxidoreductase delta subunit: YG5714_2729, YG5714_0360, YG5714_0375; pyruvate ferredoxin oxidoreductase gamma subunit: YG5714_0376, YG5714_2728; 2-oxoglutarate/2-oxoacid ferredoxin oxidoreductase subunit alpha: YG5714_2645; 2-oxoglutarate/2-oxoacid ferredoxin oxidoreductase subunit beta: YG5714_2644.
(4) Enzyme N6-(dihydrolipoyl)lysine <=> Enzyme N6-(lipoyl)lysine. Enzyme N6-(dihydrolipoyl)lysine + NAD+ <=> Enzyme N6-(lipoyl)lysine + NADH + H+ (R07618, EC 1.8.1.4). Catalysed by dihydrolipoyl dehydrogenase: YG5714_0803, YG5714_1101, YG5714_2924.

Reaction sequence 2:
(1) Phosphoenolpyruvate + CO2 => Oxaloacetate. Orthophosphate + Oxaloacetate <=> H2O + Phosphoenolpyruvate + CO2 (R00345, EC 4.1.1.31). Catalysed by phosphoenolpyruvate carboxylase: YG5714_0069.
(2) Oxaloacetate <=> (S)-Malate. (S)-Malate + NAD+ <=> Oxaloacetate + NADH + H+ (R00342, EC 1.1.1.37). Catalysed by malate dehydrogenase: YG5714_2905.

Further reactions:
* Pyruvate <=> Phosphoenolpyruvate. ATP + Pyruvate + H2O <=> AMP + Phosphoenolpyruvate + Orthophosphate (R00199, EC 2.7.9.2). Catalysed by pyruvate, water dikinase: YG5714_1330.
* Phosphoenolpyruvate => Pyruvate. ATP + Pyruvate <=> ADP + Phosphoenolpyruvate (R00200, EC 2.7.1.40). Catalysed by pyruvate kinase: YG5714_1227.
* Acetyl phosphate => Acetate. Acetyl phosphate + H2O <=> Acetate + Orthophosphate (R00317, EC 3.6.1.7). Catalysed by acylphosphatase: YG5714_1327.
* Acetate <=> Acetyl-CoA. ATP + Acetate + CoA <=> ADP + Acetyl-CoA + Orthophosphate (R00229, EC 6.2.1.13). Catalysed by acetate---CoA ligase (ADP-forming): YG5714_0943.
* Acetate <=> Acetyl adenylate. ATP + Acetate <=> Diphosphate + Acetyl adenylate (R00316, EC 6.2.1.1). Catalysed by acetyl-CoA synthetase: YG5714_0775, YG5714_0831, YG5714_0994, YG5714_1014, YG5714_0033, YG5714_0584, YG5714_0595, YG5714_2596, YG5714_0827.
* Acetyl adenylate <=> Acetyl-CoA. Acetyl adenylate + CoA <=> AMP + Acetyl-CoA (R00236, EC 6.2.1.1). Catalysed by acetyl-CoA synthetase: YG5714_0775, YG5714_0831, YG5714_0994, YG5714_1014, YG5714_0033, YG5714_0584, YG5714_0595, YG5714_2596, YG5714_0827.
* Acetyl-CoA => Acetoacetyl-CoA. 2 Acetyl-CoA <=> CoA + Acetoacetyl-CoA (R00238, EC 2.3.1.9). Catalysed by acetyl-CoA C-acetyltransferase: YG5714_0817, YG5714_1016, YG5714_1017, YG5714_0177, YG5714_2586, YG5714_2863, YG5714_1590, YG5714_2791.
* Acetyl-CoA => (S)-Malate. (S)-Malate + CoA <=> Acetyl-CoA + H2O + Glyoxylate (R00472, EC 2.3.3.9). Catalysed by malate synthase: YG5714_0576.
* (S)-Malate <=> Pyruvate. (S)-Malate + NAD+ <=> Pyruvate + CO2 + NADH + H+ (R00214, EC 1.1.1.38). Catalysed by malate dehydrogenase (oxaloacetate-decarboxylating): YG5714_2590.
* Acetyl-CoA => alpha-Isopropylmalate. alpha-Isopropylmalate + CoA <=> Acetyl-CoA + 3-Methyl-2-oxobutanoic acid + H2O (R01213, EC 2.3.3.13). Catalysed by 2-isopropylmalate synthase: YG5714_0204, YG5714_1230, YG5714_2124.
* (R)-Lactate => Pyruvate. (R)-Lactate + 2 Ferricytochrome c <=> Pyruvate + 2 Ferrocytochrome c + 2 H+ (R00197, EC 1.1.2.4). Catalysed by D-lactate dehydrogenase (cytochrome): YG5714_2335.
* Phosphoenolpyruvate => Pyruvate. Nucleoside triphosphate + Pyruvate <=> NDP + Phosphoenolpyruvate (R02320, EC 2.7.1.40). Catalysed by pyruvate kinase: YG5714_1227.
* Oxaloacetate <=> Phosphoenolpyruvate. GTP + Oxaloacetate <=> GDP + Phosphoenolpyruvate + CO2 (R00431, EC 4.1.1.32). Catalysed by phosphoenolpyruvate carboxykinase (GTP): YG5714_0393.
* Oxaloacetate <=> Phosphoenolpyruvate. ITP + Oxaloacetate <=> IDP + Phosphoenolpyruvate + CO2 (R00726, EC 4.1.1.32). Catalysed by phosphoenolpyruvate carboxykinase (GTP): YG5714_0393.
* (S)-Malate <=> Fumarate. (S)-Malate <=> Fumarate + H2O (R01082, EC 4.2.1.2). Catalysed by fumarate hydratase, class II: YG5714_1142.
* Ethanol <=> Acetaldehyde. Ethanol + NAD+ <=> Acetaldehyde + NADH + H+ (R00754, EC 1.1.1.1). Catalysed by alcohol dehydrogenase, propanol-preferring: YG5714_0392, YG5714_0778, YG5714_0294.

Compounds on the reference map, across all species:
Pyruvate; Acetyl-CoA; Acetate; Oxaloacetate; Succinate; Formate; Thiamin diphosphate; Phosphoenolpyruvate; Malonyl-CoA; Acetaldehyde; Fumarate; (S)-Malate; (S)-Lactate; Acetyl phosphate; (R)-Lactate; Acetoacetyl-CoA; (S)-Lactaldehyde; Ethanol; Methylglyoxal; (R)-Lactaldehyde; (R)-2-Hydroxybutane-1,2,4-tricarboxylate; (R)-2-Ethylmalate; alpha-Isopropylmalate; Acetylenedicarboxylate; (R)-S-Lactoylglutathione; 2-Hydroxyethylenedicarboxylate; 2-(alpha-Hydroxyethyl)thiamine diphosphate; Acetyl adenylate; 2-Propylmalate; Enzyme N6-(lipoyl)lysine; Enzyme N6-(dihydrolipoyl)lysine; [Dihydrolipoyllysine-residue acetyltransferase] S-acetyldihydrolipoyllysine

Name of this pathway: Pyruvate metabolism - Saccharolobus islandicus Y.G.57.14
KEGG pathway siy00620
Class: Metabolism > Carbohydrate metabolism

Modules complete in this genome:
* CAM (Crassulacean acid metabolism), dark (M00168)
* Pyruvate oxidation, pyruvate => acetyl-CoA (M00307)

Related pathways:
* Glycolysis / Gluconeogenesis; Citrate cycle (TCA cycle); Fatty acid biosynthesis; Alanine, aspartate and glutamate metabolism; Glycine, serine and threonine metabolism; Valine, leucine and isoleucine biosynthesis; Lysine biosynthesis; Glyoxylate and dicarboxylate metabolism; Propanoate metabolism; Butanoate metabolism; Nicotinate and nicotinamide metabolism
